5-aminoimidazole ribonucleotide biosynthesis II in an organism or community that the file does not name
Subsystem of GCA_900447045.1 (dienerlab/2026_strain_course), a genome-scale metabolic model of an organism or community that the file does not name. It holds 4 reactions and 3 genes.

- H2O + L-Glutamine + PRPP => PPi + H+ + L-Glutamate + 5-Phosphoribosylamine in the cytosol. 5-phosphoribosylamine:diphosphate phospho-alpha-D-ribosyltransferase (glutamate-amidating) (EC 2.4.2.14), encoded by UAWH01000016_1_288.
- ATP + Glycine + 5-Phosphoribosylamine => Phosphate + H+ + ADP + GAR in the cytosol. 5-Phospho-D-ribosylamine:glycine ligase (ADP-forming) (EC 6.3.4.13), encoded by UAWH01000016_1_284.
- H2O + ATP + L-Glutamine + N-Formyl-GAR => Phosphate + H+ + ADP + L-Glutamate + 5'-Phosphoribosylformylglycinamidine in the cytosol. 5'-Phosphoribosylformylglycinamide:L-glutamine amido-ligase (ADP-forming) (EC 6.3.5.3), no gene assigned.
- ATP + 5'-Phosphoribosylformylglycinamidine => Phosphate + H+ + ADP + AIR in the cytosol. 2-(Formamido)-N1-(5-phosphoribosyl)acetamidine cyclo-ligase (ADP-forming) (EC 6.3.3.1), encoded by UAWH01000016_1_287.